One subsystem of gapseq_com (YunliEricHsieh/IMIC), a genome-scale metabolic model of an organism or community that the file does not name: 42 reactions and 48 genes.
The model file names no subsystems; reactions are grouped by the subsystem or pathway that their identifiers have in BiGG, VMH, KEGG or MetaCyc, so a group may be only a fragment of its pathway.

1. ATP:pyruvate,water phosphotransferase
   Pyruvate-c0 + ATP-c0 + H2O-c0 => 3 H+-c0 + AMP-c0 + Phosphoenolpyruvate-c0 + Phosphate-c0  (c 8)

2. oxalosuccinate carboxy-lyase (2-oxoglutarate-forming)
   H+-c0 + Oxalosuccinate-c0 => CO2-c0 + 2-Oxoglutarate-c0  (c 8)
   Genes: HLX50_06800

3. phosphate:oxaloacetate carboxy-lyase (adding phosphate;phosphoenolpyruvate-forming)
   CO2-c0 + Phosphoenolpyruvate-c0 + H2O-c0 => H+-c0 + Oxaloacetate-c0 + Phosphate-c0  (c 8)
   Genes: HLX50_11725

4. Itaconate:CoA ligase (ADP-forming)
   H+-c0 + Itaconate-c0 + ATP-c0 + CoA-c0 => Itaconyl-CoA-c0 + ADP-c0 + Phosphate-c0  (c 8)

5. Itaconate:CoA ligase (ADP-forming)
   Itaconyl-CoA-c0 + ADP-c0 + Phosphate-c0 => H+-c0 + Itaconate-c0 + ATP-c0 + CoA-c0  (c 8)
   Genes: HLX50_05355 or HLX50_09775 or HLX50_10420 or HLX50_18945 or HLX50_19225

6. 2-oxoglutarate synthase
   H+-c0 + Succinyl-CoA-c0 + CO2-c0 + 2 Reducedferredoxin-c0 => 2 Oxidizedferredoxin-c0 + 2-Oxoglutarate-c0 + CoA-c0  (c 8)
   Genes: HLX50_10320

7. 2-oxoglutarate synthase
   2 Oxidizedferredoxin-c0 + 2-Oxoglutarate-c0 + CoA-c0 => H+-c0 + Succinyl-CoA-c0 + CO2-c0 + 2 Reducedferredoxin-c0  (c 8)

8. Succinate:CoA ligase (ADP-forming)
   Succinyl-CoA-c0 + ADP-c0 + Phosphate-c0 => Succinate-c0 + ATP-c0 + CoA-c0  (c 8)
   Genes: HLX50_01160

9. Succinate:CoA ligase (ADP-forming)
   Succinate-c0 + ATP-c0 + CoA-c0 => Succinyl-CoA-c0 + ADP-c0 + Phosphate-c0  (c 8)
   Genes: HLX50_04495 or HLX50_04930 or HLX50_19460

10. succinate dehydrogenase (menaquinol 7:0 proton)
   Succinate-c0 [c 8] + Menaquinone 7-e0 [extracellular space] => Fumarate-c0 [c 8] + mql7-e0 [extracellular space]
   Genes: HLX50_09540 or HLX50_09810

11. fumarate reductase
   Menaquinol 8-c0 + Fumarate-c0 => Succinate-c0 + Menaquinone 8-c0  (c 8)
   Genes: HLX50_21105 or HLX50_22315

12. fumarate reductase
   2-Demethylmenaquinol 8-c0 + Fumarate-c0 => 2-Demethylmenaquinone 8-c0 + Succinate-c0  (c 8)
   Genes: HLX50_21105 or HLX50_22315

13. fumarate reductase
   Fumarate-c0 + Menaquinol6-c0 => Succinate-c0 + Menaquinone6-c0  (c 8)

14. succinate dehydrogenase (menaquinol 7:0 proton)
   Fumarate-c0 [c 8] + mql7-e0 [extracellular space] => Succinate-c0 [c 8] + Menaquinone 7-e0 [extracellular space]
   Genes: HLX50_02025

15. succinate dehydrogenase (methylmenaquinol 7: 0proton)
   Fumarate-c0 [c 8] + methymenaquinol 7-e0 [extracellular space] => Succinate-c0 [c 8] + methylmenaquinone 7-e0 [extracellular space]
   Genes: HLX50_02140 or HLX50_04245 or HLX50_08315

16. (S)-malate hydro-lyase (fumarate-forming)
   Fumarate-c0 + H2O-c0 => L-Malate-c0  (c 8)
   Genes: HLX50_06920

17. (S)-malate:NAD+ oxidoreductase
   L-Malate-c0 + NAD-c0 => H+-c0 + NADH-c0 + Oxaloacetate-c0  (c 8)
   Genes: HLX50_22355

18. (S)-malate:NAD+ oxidoreductase
   H+-c0 + NADH-c0 + Oxaloacetate-c0 => L-Malate-c0 + NAD-c0  (c 8)
   Genes: HLX50_10420

19. (S)-malate hydro-lyase (fumarate-forming)
   L-Malate-c0 => Fumarate-c0 + H2O-c0  (c 8)
   Genes: HLX50_08820 or HLX50_09600 or HLX50_19075 or HLX50_20965

20. citrate hydro-lyase (cis-aconitate-forming)
   cis-Aconitate-c0 + H2O-c0 => Citrate-c0  (c 8)
   Genes: HLX50_03500

21. citrate hydroxymutase
   Citrate-c0 => Isocitrate-c0  (c 8)

22. Isocitrate:NADP+ oxidoreductase (decarboxylating)
   NADP-c0 + Isocitrate-c0 => CO2-c0 + 2-Oxoglutarate-c0 + NADPH-c0  (c 8)
   Genes: HLX50_07105 or HLX50_07185 or HLX50_07970 or HLX50_16125 or HLX50_19530 or HLX50_20155 or HLX50_22685 or HLX50_23205

23. Isocitrate:NADP+ oxidoreductase
   H+-c0 + Oxalosuccinate-c0 + NADPH-c0 => NADP-c0 + Isocitrate-c0  (c 8)
   Genes: HLX50_04190

24. Isocitrate:NADP+ oxidoreductase
   NADP-c0 + Isocitrate-c0 => H+-c0 + Oxalosuccinate-c0 + NADPH-c0  (c 8)
   Genes: HLX50_21030

25. Isocitrate:NADP+ oxidoreductase
   H+-c0 + Oxalosuccinate-c0 + NADPH-c0 => D-threo-Isocitric acid-c0 + NADP-c0  (c 8)
   Genes: HLX50_04830

26. Isocitrate:NADP+ oxidoreductase (decarboxylating)
   D-threo-Isocitric acid-c0 + NADP-c0 => CO2-c0 + 2-Oxoglutarate-c0 + NADPH-c0  (c 8)
   Genes: HLX50_05380

27. Isocitrate:NADP+ oxidoreductase
   H+-c0 + Oxalosuccinate-c0 + NADPH-c0 => D-erythro-Isocitric acid-c0 + NADP-c0  (c 8)
   Genes: HLX50_05355 or HLX50_09775 or HLX50_19225

28. Isocitrate:NADP+ oxidoreductase (decarboxylating)
   D-erythro-Isocitric acid-c0 + NADP-c0 => CO2-c0 + 2-Oxoglutarate-c0 + NADPH-c0  (c 8)

29. Isocitrate:NADP+ oxidoreductase
   D-erythro-Isocitric acid-c0 + NADP-c0 => H+-c0 + Oxalosuccinate-c0 + NADPH-c0  (c 8)
   Genes: HLX50_09540 or HLX50_09810

30. isocitrate hydro-lyase (cis-aconitate-forming)
   D-erythro-Isocitric acid-c0 => cis-Aconitate-c0 + H2O-c0  (c 8)
   Genes: HLX50_09600 or HLX50_20965

31. isocitrate hydro-lyase (cis-aconitate-forming)
   cis-Aconitate-c0 + H2O-c0 => Isocitrate-c0  (c 8)
   Genes: HLX50_21900

32. isocitrate hydro-lyase (cis-aconitate-forming)
   Isocitrate-c0 => cis-Aconitate-c0 + H2O-c0  (c 8)
   Genes: HLX50_10805

33. isocitrate hydro-lyase (cis-aconitate-forming)
   cis-Aconitate-c0 + H2O-c0 => D-threo-Isocitric acid-c0  (c 8)
   Genes: HLX50_09380

34. Isocitrate:NADP+ oxidoreductase
   D-threo-Isocitric acid-c0 + NADP-c0 => H+-c0 + Oxalosuccinate-c0 + NADPH-c0  (c 8)
   Genes: HLX50_00330 or HLX50_10095

35. isocitrate hydro-lyase (cis-aconitate-forming)
   D-threo-Isocitric acid-c0 => cis-Aconitate-c0 + H2O-c0  (c 8)
   Genes: HLX50_09540 or HLX50_09810

36. isocitrate hydro-lyase (cis-aconitate-forming)
   cis-Aconitate-c0 + H2O-c0 => D-erythro-Isocitric acid-c0  (c 8)

37. citrate hydroxymutase
   D-erythro-Isocitric acid-c0 => Citrate-c0  (c 8)

38. citrate hydro-lyase (cis-aconitate-forming)
   Citrate-c0 => cis-Aconitate-c0 + H2O-c0  (c 8)
   Genes: HLX50_01295

39. citrate hydroxymutase
   Citrate-c0 => D-threo-Isocitric acid-c0  (c 8)

40. citrate hydroxymutase
   D-threo-Isocitric acid-c0 => Citrate-c0  (c 8)
   Genes: HLX50_09710

41. citrate hydroxymutase
   Citrate-c0 => D-erythro-Isocitric acid-c0  (c 8)
   Genes: HLX50_09170

42. citrate hydroxymutase
   Isocitrate-c0 => Citrate-c0  (c 8)
   Genes: HLX50_18905

Genes: HLX50_07105, HLX50_07185, HLX50_07970, HLX50_16125, HLX50_19530, HLX50_20155, HLX50_22685, HLX50_23205, HLX50_06800, HLX50_22355, HLX50_11725, HLX50_04495, HLX50_04930, HLX50_19460, HLX50_08820, HLX50_09600, HLX50_19075, HLX50_20965, HLX50_01295, HLX50_21030, HLX50_10805, HLX50_21105, HLX50_22315, HLX50_02025, HLX50_02140, HLX50_04245, HLX50_08315, HLX50_05380, HLX50_09170, HLX50_00330, HLX50_10095, HLX50_09540, HLX50_09810, HLX50_10320, HLX50_10420, HLX50_01160, HLX50_06920, HLX50_18905, HLX50_03500, HLX50_04190, HLX50_21900, HLX50_05355, HLX50_09775, HLX50_18945, HLX50_19225, HLX50_09710, HLX50_04830, HLX50_09380

Subsystem: reductive TCA cycle I